A KEGG organism pathway
Organism: Chromobacterium sp. ATCC 53434 (Prokaryotes > Bacteria > Betaproteobacteria > Chromobacterium)
The steps and any description are KEGG's general ones. This genome's genes are matched to them by orthology.

Reaction sequence 1:
1. alpha-D-Glucose => alpha-D-Glucose 6-phosphate. ATP + alpha-D-Glucose <=> ADP + alpha-D-Glucose 6-phosphate (R01786, EC 2.7.1.2). Catalysed by glucokinase: CXB49_20300.
2. alpha-D-Glucose 6-phosphate <=> D-Fructose 6-phosphate (R13199, EC 5.3.1.9). Catalysed by glucose-6-phosphate isomerase: CXB49_10160, CXB49_20310.
3. D-Fructose 6-phosphate => D-Fructose 1,6-bisphosphate. ATP + D-Fructose 6-phosphate <=> ADP + D-Fructose 1,6-bisphosphate (R00756, EC 2.7.1.11). Catalysed by ATP-dependent phosphofructokinase / diphosphate-dependent phosphofructokinase: CXB49_13690.
4. D-Fructose 1,6-bisphosphate <=> Glycerone phosphate + D-Glyceraldehyde 3-phosphate (R01068, EC 4.1.2.13). Catalysed by fructose-bisphosphate aldolase, class II: CXB49_20675.
5. Glycerone phosphate <=> D-Glyceraldehyde 3-phosphate. D-Glyceraldehyde 3-phosphate <=> Glycerone phosphate (R01015, EC 5.3.1.1). Catalysed by triosephosphate isomerase (TIM): CXB49_17570.
6. D-Glyceraldehyde 3-phosphate <=> 3-Phospho-D-glyceroyl phosphate. D-Glyceraldehyde 3-phosphate + Orthophosphate + NAD+ <=> 3-Phospho-D-glyceroyl phosphate + NADH + H+ (R01061, EC 1.2.1.12). Catalysed by glyceraldehyde 3-phosphate dehydrogenase (phosphorylating): CXB49_04565, gap (CXB49_20690), gap (CXB49_22540).
7. 3-Phospho-D-glyceroyl phosphate <=> 3-Phospho-D-glycerate. ATP + 3-Phospho-D-glycerate <=> ADP + 3-Phospho-D-glyceroyl phosphate (R01512, EC 2.7.2.3). Catalysed by phosphoglycerate kinase: pgk (CXB49_20685).
8. 3-Phospho-D-glycerate <=> 2-Phospho-D-glycerate. 2-Phospho-D-glycerate <=> 3-Phospho-D-glycerate (R01518, EC 5.4.2.11, 5.4.2.12). Catalysed by 2,3-bisphosphoglycerate-independent phosphoglycerate mutase: CXB49_04820; 2,3-bisphosphoglycerate-dependent phosphoglycerate mutase: CXB49_05410.
9. 2-Phospho-D-glycerate <=> Phosphoenolpyruvate. 2-Phospho-D-glycerate <=> Phosphoenolpyruvate + H2O (R00658, EC 4.2.1.11). Catalysed by enolase 1/2/3: CXB49_04275.
10. Phosphoenolpyruvate => Pyruvate. ATP + Pyruvate <=> ADP + Phosphoenolpyruvate (R00200, EC 2.7.1.40). Catalysed by pyruvate kinase: pyk (CXB49_21075).

Reaction sequence 2:
1. Acetyl-CoA + Oxaloacetate <=> Citrate. Citrate + CoA <=> Acetyl-CoA + H2O + Oxaloacetate (R00351, EC 2.3.3.1, 2.3.3.5). Catalysed by citrate synthase: gltA (CXB49_16835); 2-methylcitrate synthase: CXB49_12295.
2. Citrate => Isocitrate. Citrate <=> cis-Aconitate + H2O (R01325, EC 4.2.1.3). Catalysed by aconitate hydratase 2 / 2-methylisocitrate dehydratase: acnB (CXB49_09640); aconitate hydratase A / 2-methylisocitrate dehydratase: acnA (CXB49_16555). Then: Isocitrate <=> cis-Aconitate + H2O (R01900, EC 4.2.1.3). Catalysed by aconitate hydratase 2 / 2-methylisocitrate dehydratase: acnB; aconitate hydratase A / 2-methylisocitrate dehydratase: acnA. Alternatively: Citrate <=> Isocitrate (R01324, EC 4.2.1.3). Catalysed by aconitate hydratase 2 / 2-methylisocitrate dehydratase: acnB; aconitate hydratase A / 2-methylisocitrate dehydratase: acnA.
3. Isocitrate => 2-Oxoglutarate. Isocitrate + NADP+ <=> Oxalosuccinate + NADPH + H+ (R01899, EC 1.1.1.42). Catalysed by isocitrate dehydrogenase: CXB49_03075. Then: Oxalosuccinate <=> 2-Oxoglutarate + CO2 (R00268, EC 1.1.1.42). Catalysed by isocitrate dehydrogenase: CXB49_03075. Alternatively: Isocitrate + NADP+ <=> 2-Oxoglutarate + CO2 + NADPH + H+ (R00267, EC 1.1.1.42). Catalysed by isocitrate dehydrogenase: CXB49_03075.
4. 2-Oxoglutarate + Enzyme N6-(lipoyl)lysine => [Dihydrolipoyllysine-residue succinyltransferase] S-succinyldihydrolipoyllysine. 2-Oxoglutarate + Thiamin diphosphate <=> 3-Carboxy-1-hydroxypropyl-ThPP + CO2 (R00621, EC 1.2.4.2). Catalysed by 2-oxoglutarate dehydrogenase E1 component: sucA (CXB49_16830). Then: 3-Carboxy-1-hydroxypropyl-ThPP + Enzyme N6-(lipoyl)lysine <=> [Dihydrolipoyllysine-residue succinyltransferase] S-succinyldihydrolipoyllysine + Thiamin diphosphate (R03316, EC 1.2.4.2). Catalysed by 2-oxoglutarate dehydrogenase E1 component: sucA. Alternatively: 2-Oxoglutarate + Enzyme N6-(lipoyl)lysine <=> [Dihydrolipoyllysine-residue succinyltransferase] S-succinyldihydrolipoyllysine + CO2 (R01700, EC 1.2.4.2). Catalysed by 2-oxoglutarate dehydrogenase E1 component: sucA.
5. [Dihydrolipoyllysine-residue succinyltransferase] S-succinyldihydrolipoyllysine => Succinyl-CoA + Enzyme N6-(dihydrolipoyl)lysine. Succinyl-CoA + Enzyme N6-(dihydrolipoyl)lysine <=> CoA + [Dihydrolipoyllysine-residue succinyltransferase] S-succinyldihydrolipoyllysine (R02570, EC 2.3.1.61). Catalysed by 2-oxoglutarate dehydrogenase E2 component (dihydrolipoamide succinyltransferase): CXB49_16825.
6. Enzyme N6-(dihydrolipoyl)lysine => Enzyme N6-(lipoyl)lysine. Enzyme N6-(dihydrolipoyl)lysine + NAD+ <=> Enzyme N6-(lipoyl)lysine + NADH + H+ (R07618, EC 1.8.1.4). Catalysed by dihydrolipoyl dehydrogenase: CXB49_08830, lpdA (CXB49_16815), lpdA (CXB49_22395).
7. Succinyl-CoA <=> Succinate. ATP + Succinate + CoA <=> ADP + Orthophosphate + Succinyl-CoA (R00405, EC 6.2.1.5). Catalysed by succinyl-CoA synthetase alpha subunit: CXB49_16805; succinyl-CoA synthetase beta subunit: CXB49_16810.
8. Succinate <=> Fumarate. Quinone + Succinate <=> Hydroquinone + Fumarate (R02164, EC 1.3.5.1). Catalysed by succinate dehydrogenase flavoprotein subunit: sdhA (CXB49_16850); succinate dehydrogenase iron-sulfur subunit: sdhB (CXB49_16845); succinate dehydrogenase cytochrome b subunit: sdhC (CXB49_16860); succinate dehydrogenase membrane anchor subunit: sdhD (CXB49_16855).
9. Fumarate <=> (S)-Malate. (S)-Malate <=> Fumarate + H2O (R01082, EC 4.2.1.2). Catalysed by fumarate hydratase, class I: CXB49_04165; fumarate hydratase, class II: fumC (CXB49_16560).
10. (S)-Malate <=> Oxaloacetate. (S)-Malate + NAD+ <=> Oxaloacetate + NADH + H+ (R00342, EC 1.1.1.37). Catalysed by malate dehydrogenase: CXB49_16870.

Reaction sequence 3:
1. Oxaloacetate + Propanoyl-CoA <=> 2-Methylcitrate. 2-Methylcitrate + CoA <=> Propanoyl-CoA + Oxaloacetate + H2O (R00931, EC 2.3.3.5). Catalysed by 2-methylcitrate synthase: CXB49_12295.
2. 2-Methylcitrate => 2-Methyl-trans-aconitate. 2-Methylcitrate <=> 2-Methyl-trans-aconitate + H2O (R11263, EC 4.2.1.117). Catalysed by 2-methylcitrate dehydratase (2-methyl-trans-aconitate forming): acnD (CXB49_12305).
3. 2-Methyl-trans-aconitate <=> (Z)-But-2-ene-1,2,3-tricarboxylate (R11264, EC 5.3.3.-). Catalysed by 2-methylaconitate isomerase: CXB49_08800, prpF (CXB49_12315).
4. (Z)-But-2-ene-1,2,3-tricarboxylate <=> (2S,3R)-3-Hydroxybutane-1,2,3-tricarboxylate. (2S,3R)-3-Hydroxybutane-1,2,3-tricarboxylate <=> (Z)-But-2-ene-1,2,3-tricarboxylate + H2O (R04425, EC 4.2.1.99). Catalysed by aconitate hydratase 2 / 2-methylisocitrate dehydratase: acnB; aconitate hydratase A / 2-methylisocitrate dehydratase: acnA.
5. (2S,3R)-3-Hydroxybutane-1,2,3-tricarboxylate <=> Succinate. (2S,3R)-3-Hydroxybutane-1,2,3-tricarboxylate <=> Pyruvate + Succinate (R00409, EC 4.1.3.30). Catalysed by isocitrate/methylisocitrate lyase: CXB49_14205; methylisocitrate lyase: CXB49_12285.
6. Succinate <=> Fumarate. Reaction R02164 (sdhA, sdhB, sdhC, sdhD), as in step 8 of reaction sequence 2.
7. Fumarate <=> (S)-Malate. Reaction R01082 (CXB49_04165, fumC), as in step 9 of reaction sequence 2.
8. (S)-Malate <=> Oxaloacetate. Reaction R00342 (CXB49_16870), as in step 10 of reaction sequence 2.

Reaction sequence 4 (genes listed for only part of it):
1. D-Fructose 6-phosphate + D-Glyceraldehyde 3-phosphate <=> D-Erythrose 4-phosphate + D-Xylulose 5-phosphate (R01067, EC 2.2.1.1). Catalysed by transketolase: CXB49_17005, CXB49_18030, CXB49_18035, tkt (CXB49_20695).
2. D-Erythrose 4-phosphate + D-Fructose 6-phosphate <=> Sedoheptulose 7-phosphate + D-Glyceraldehyde 3-phosphate. Sedoheptulose 7-phosphate + D-Glyceraldehyde 3-phosphate <=> D-Erythrose 4-phosphate + D-Fructose 6-phosphate (R08575, EC 2.2.1.2). Catalysed by transaldolase: tal (CXB49_22560).
3. Sedoheptulose 7-phosphate + D-Glyceraldehyde 3-phosphate <=> D-Ribose 5-phosphate + D-Xylulose 5-phosphate (R01641, EC 2.2.1.1). Catalysed by transketolase: CXB49_17005, CXB49_18030, CXB49_18035, tkt.
4. D-Xylulose 5-phosphate <=> D-Ribulose 5-phosphate. D-Ribulose 5-phosphate <=> D-Xylulose 5-phosphate (R01529, EC 5.1.3.1). Catalysed by ribulose-phosphate 3-epimerase: CXB49_11575.
5. D-Ribulose 5-phosphate <=> D-Ribose 5-phosphate. Reaction R01056. No gene is listed for this step.

Reaction sequence 5:
1. beta-D-Glucose 6-phosphate => D-Glucono-1,5-lactone 6-phosphate. beta-D-Glucose 6-phosphate + NADP+ <=> D-Glucono-1,5-lactone 6-phosphate + NADPH + H+ (R02736, EC 1.1.1.363, 1.1.1.49). Catalysed by glucose-6-phosphate 1-dehydrogenase: zwf (CXB49_20290).
2. D-Glucono-1,5-lactone 6-phosphate => 6-Phospho-D-gluconate. D-Glucono-1,5-lactone 6-phosphate + H2O <=> 6-Phospho-D-gluconate (R02035, EC 3.1.1.31). Catalysed by 6-phosphogluconolactonase: pgl (CXB49_20295).
3. 6-Phospho-D-gluconate => 2-Dehydro-3-deoxy-6-phospho-D-gluconate. 6-Phospho-D-gluconate <=> 2-Dehydro-3-deoxy-6-phospho-D-gluconate + H2O (R02036, EC 4.2.1.12). Catalysed by phosphogluconate dehydratase: CXB49_20285.
4. 2-Dehydro-3-deoxy-6-phospho-D-gluconate <=> D-Glyceraldehyde 3-phosphate + Pyruvate (R05605, EC 4.1.2.14). Catalysed by 2-dehydro-3-deoxyphosphogluconate aldolase / (4S)-4-hydroxy-2-oxoglutarate aldolase: CXB49_20280.

Reaction sequence 6:
1. Glycine + Lipoylprotein <=> [Protein]-S8-aminomethyldihydrolipoyllysine + CO2 (R03425, EC 1.4.4.2). Catalysed by glycine cleavage system P protein (glycine dehydrogenase): gcvP (CXB49_04425).
2. [Protein]-S8-aminomethyldihydrolipoyllysine + Tetrahydrofolate <=> Dihydrolipoylprotein + 5,10-Methylenetetrahydrofolate + Ammonia (R04125, EC 2.1.2.10). Catalysed by glycine cleavage system T protein (aminomethyltransferase): gcvT (CXB49_04415).
3. Dihydrolipoylprotein => Lipoylprotein. Dihydrolipoylprotein + NAD+ <=> Lipoylprotein + NADH + H+ (R03815, EC 1.8.1.4). Catalysed by dihydrolipoyl dehydrogenase: CXB49_08830, lpdA.
4. From the substrate of step 2: Glycine + Tetrahydrofolate => Ammonia + 5,10-Methylenetetrahydrofolate. Glycine + Tetrahydrofolate + NAD+ <=> 5,10-Methylenetetrahydrofolate + Ammonia + CO2 + NADH + H+ (R01221, EC 1.4.1.27). Catalysed by glycine cleavage system P protein (glycine dehydrogenase): gcvP; dihydrolipoyl dehydrogenase: CXB49_08830, lpdA; glycine cleavage system T protein (aminomethyltransferase): gcvT; glycine cleavage system H protein: gcvH (CXB49_04420).

Reaction sequence 7:
1. 3-Phospho-D-glycerate => 3-Phosphonooxypyruvate. 3-Phospho-D-glycerate + NAD+ <=> 3-Phosphonooxypyruvate + NADH + H+ (R01513, EC 1.1.1.95). Catalysed by D-3-phosphoglycerate dehydrogenase / 2-oxoglutarate reductase: CXB49_19135.
2. 3-Phosphonooxypyruvate => O-Phospho-L-serine. O-Phospho-L-serine + 2-Oxoglutarate <=> 3-Phosphonooxypyruvate + L-Glutamate (R04173, EC 2.6.1.52). Catalysed by phosphoserine aminotransferase: CXB49_09350.
3. O-Phospho-L-serine => L-Serine. O-Phospho-L-serine + H2O <=> L-Serine + Orthophosphate (R00582, EC 3.1.3.3). Catalysed by phosphoserine phosphatase: serB (CXB49_03960).

Reaction sequence 8:
1. L-Serine => O-Acetyl-L-serine. L-Serine + Acetyl-CoA <=> O-Acetyl-L-serine + CoA (R00586, EC 2.3.1.30). Catalysed by serine O-acetyltransferase: cysE (CXB49_20480).
2. O-Acetyl-L-serine + Hydrogen sulfide => L-Cysteine. O-Acetyl-L-serine + Hydrogen sulfide <=> L-Cysteine + Acetate (R00897, EC 2.5.1.47). Catalysed by cysteine synthase: cysK (CXB49_03555).

Reaction sequence 9:
1. Acetyl-CoA <=> Acetyl phosphate. Acetyl-CoA + Orthophosphate <=> CoA + Acetyl phosphate (R00230, EC 2.3.1.8). Catalysed by phosphate acetyltransferase: CXB49_02690; phosphate acetyltransferase: CXB49_14890.
2. Acetyl phosphate <=> Acetate. ATP + Acetate <=> ADP + Acetyl phosphate (R00315, EC 2.7.2.1). Catalysed by acetate kinase: CXB49_02685, CXB49_14885.

Reaction sequence 10 (genes listed for only part of it):
1. CO2 + D-Ribulose 1,5-bisphosphate => 3-Phospho-D-glycerate. Reaction R00024. No gene is listed for this step.
2. 3-Phospho-D-glycerate <=> 3-Phospho-D-glyceroyl phosphate. Reaction R01512 (pgk), as in step 7 of reaction sequence 1.
3. 3-Phospho-D-glyceroyl phosphate <=> D-Glyceraldehyde 3-phosphate. Reaction R01061 (CXB49_04565, gap), as in step 6 of reaction sequence 1.
4. D-Glyceraldehyde 3-phosphate <=> Glycerone phosphate. Reaction R01015 (CXB49_17570), as in step 5 of reaction sequence 1.
5. D-Glyceraldehyde 3-phosphate + Glycerone phosphate <=> D-Fructose 1,6-bisphosphate. Reaction R01068 (CXB49_20675), as in step 4 of reaction sequence 1.
6. D-Fructose 1,6-bisphosphate => D-Fructose 6-phosphate. D-Fructose 1,6-bisphosphate + H2O <=> D-Fructose 6-phosphate + Orthophosphate (R00762, EC 3.1.3.11). Catalysed by fructose-1,6-bisphosphatase I: CXB49_09655.
7. D-Fructose 6-phosphate + D-Glyceraldehyde 3-phosphate <=> D-Erythrose 4-phosphate + D-Xylulose 5-phosphate. Reaction R01067 (CXB49_17005, CXB49_18030, CXB49_18035, tkt), as in step 1 of reaction sequence 4.
8. D-Erythrose 4-phosphate + Glycerone phosphate => Sedoheptulose 1,7-bisphosphate. Sedoheptulose 1,7-bisphosphate <=> Glycerone phosphate + D-Erythrose 4-phosphate (R01829, EC 4.1.2.13). Catalysed by fructose-bisphosphate aldolase, class II: CXB49_20675.
9. From the product of step 7: D-Erythrose 4-phosphate + D-Fructose 6-phosphate <=> Sedoheptulose 7-phosphate + D-Glyceraldehyde 3-phosphate. Reaction R08575 (tal), as in step 2 of reaction sequence 4.
10. From the product of step 8: Sedoheptulose 1,7-bisphosphate => Sedoheptulose 7-phosphate. Reaction R01845. No gene is listed for this step.
11. Sedoheptulose 7-phosphate + D-Glyceraldehyde 3-phosphate <=> D-Ribose 5-phosphate + D-Xylulose 5-phosphate. Reaction R01641 (CXB49_17005, CXB49_18030, CXB49_18035, tkt), as in step 3 of reaction sequence 4.
12. D-Ribose 5-phosphate <=> D-Ribulose 5-phosphate. Reaction R01056. No gene is listed for this step.
13. From the product of step 11: D-Xylulose 5-phosphate <=> D-Ribulose 5-phosphate. Reaction R01529 (CXB49_11575), as in step 4 of reaction sequence 4.
14. D-Ribulose 5-phosphate => D-Ribulose 1,5-bisphosphate. Reaction R01523. No gene is listed for this step.

Reaction sequence 11 (genes listed for only part of it):
1. Glycine => L-Serine. 5,10-Methylenetetrahydrofolate + Glycine + H2O <=> Tetrahydrofolate + L-Serine (R00945, EC 2.1.2.1). Catalysed by glycine hydroxymethyltransferase: glyA (CXB49_15900).
2. L-Serine => Hydroxypyruvate. Reaction R00588. No gene is listed for this step.
3. Hydroxypyruvate => D-Glycerate. D-Glycerate + NAD+ <=> Hydroxypyruvate + NADH + H+ (R01388, EC 1.1.1.29). Catalysed by glycerate dehydrogenase: CXB49_02335.
4. D-Glycerate => 2-Phospho-D-glycerate. D-Glycerate + ATP <=> 2-Phospho-D-glycerate + ADP (R08572, EC 2.7.1.165). Catalysed by glycerate 2-kinase: CXB49_03095.
5. 2-Phospho-D-glycerate <=> Phosphoenolpyruvate. Reaction R00658 (CXB49_04275), as in step 9 of reaction sequence 1.
6. Phosphoenolpyruvate => Oxaloacetate. Orthophosphate + Oxaloacetate <=> H2O + Phosphoenolpyruvate + CO2 (R00345, EC 4.1.1.31). Catalysed by phosphoenolpyruvate carboxylase: CXB49_20425.
7. Oxaloacetate <=> (S)-Malate. Reaction R00342 (CXB49_16870), as in step 10 of reaction sequence 2.
8. (S)-Malate => L-Malyl-CoA. Reaction R01256. No gene is listed for this step.
9. L-Malyl-CoA <=> Glyoxylate. Reaction R00473. No gene is listed for this step.
10. Glyoxylate => Glycine. Reaction R00588. No gene is listed for this step.

Further reactions:
- Acetyl-CoA => Malonyl-CoA. ATP + Acetyl-CoA + HCO3- <=> ADP + Orthophosphate + Malonyl-CoA (R00742, EC 6.4.1.2). Catalysed by acetyl-CoA carboxylase, biotin carboxylase subunit: accC (CXB49_17335); acetyl-CoA carboxylase carboxyl transferase subunit alpha: CXB49_05570; acetyl-CoA carboxylase carboxyl transferase subunit beta: CXB49_07910; acetyl-CoA carboxylase biotin carboxyl carrier protein: CXB49_17330.
- Crotonoyl-CoA <=> (S)-3-Hydroxybutanoyl-CoA. (S)-3-Hydroxybutanoyl-CoA <=> Crotonoyl-CoA + H2O (R03026, EC 4.2.1.150). Catalysed by short-chain-enoyl-CoA hydratase: CXB49_14795.
- (S)-3-Hydroxybutanoyl-CoA <=> Acetoacetyl-CoA. (S)-3-Hydroxybutanoyl-CoA + NAD+ <=> Acetoacetyl-CoA + NADH + H+ (R01975, EC 1.1.1.35). Catalysed by 3-hydroxyacyl-CoA dehydrogenase: CXB49_08140.
- Acetoacetyl-CoA <=> Acetyl-CoA. 2 Acetyl-CoA <=> CoA + Acetoacetyl-CoA (R00238, EC 2.3.1.9). Catalysed by acetyl-CoA C-acetyltransferase: CXB49_07800, CXB49_12125.
- Pyruvate => Phosphoenolpyruvate. ATP + Pyruvate + H2O <=> AMP + Phosphoenolpyruvate + Orthophosphate (R00199, EC 2.7.9.2). Catalysed by pyruvate, water dikinase: CXB49_02870.
- Acetoacetyl-CoA <=> (R)-3-Hydroxybutanoyl-CoA. (R)-3-Hydroxybutanoyl-CoA + NADP+ <=> Acetoacetyl-CoA + NADPH + H+ (R01977, EC 1.1.1.36). Catalysed by acetoacetyl-CoA reductase: CXB49_10185.
- (R)-3-Hydroxybutanoyl-CoA <=> Crotonoyl-CoA. (R)-3-Hydroxybutanoyl-CoA <=> Crotonoyl-CoA + H2O (R03027, EC 4.2.1.55). Catalysed by 3-hydroxybutyryl-CoA dehydratase: CXB49_02175.
- beta-D-Glucose 6-phosphate => D-Glucono-1,5-lactone 6-phosphate. beta-D-Glucose 6-phosphate + NAD+ <=> D-Glucono-1,5-lactone 6-phosphate + NADH + H+ (R10907, EC 1.1.1.363). Catalysed by glucose-6-phosphate 1-dehydrogenase: zwf.
- Acetate => Acetyl-CoA. ATP + Acetate + CoA <=> AMP + Diphosphate + Acetyl-CoA (R00235, EC 6.2.1.1). Catalysed by acetyl-CoA synthetase: acs (CXB49_05110).
- 10-Formyltetrahydrofolate => 5,10-Methenyltetrahydrofolate. 5,10-Methenyltetrahydrofolate + H2O <=> 10-Formyltetrahydrofolate + H+ (R01655, EC 3.5.4.9). Catalysed by methylenetetrahydrofolate dehydrogenase (NADP+) / methenyltetrahydrofolate cyclohydrolase: CXB49_12760.
- 5,10-Methenyltetrahydrofolate => 5,10-Methylenetetrahydrofolate. 5,10-Methylenetetrahydrofolate + NADP+ <=> 5,10-Methenyltetrahydrofolate + NADPH (R01220, EC 1.5.1.5). Catalysed by methylenetetrahydrofolate dehydrogenase (NADP+) / methenyltetrahydrofolate cyclohydrolase: CXB49_12760.
- 5,10-Methylenetetrahydrofolate => 5-Methyltetrahydrofolate. 5-Methyltetrahydrofolate + NAD+ <=> 5,10-Methylenetetrahydrofolate + NADH + H+ (R07168, EC 1.5.1.54). Catalysed by methylenetetrahydrofolate reductase (NADH): metF (CXB49_17435).
- 3-Oxopropanoate => Acetyl-CoA. 3-Oxopropanoate + CoA + NAD+ <=> Acetyl-CoA + CO2 + NADH + H+ (R00705, EC 1.2.1.18, 1.2.1.27). Catalysed by malonate-semialdehyde dehydrogenase (acetylating) / methylmalonate-semialdehyde dehydrogenase: mmsA (CXB49_12140), mmsA (CXB49_15275).
- 3-Oxopropanoate => Acetyl-CoA. 3-Oxopropanoate + CoA + NADP+ <=> Acetyl-CoA + CO2 + NADPH + H+ (R00706, EC 1.2.1.18). Catalysed by malonate-semialdehyde dehydrogenase (acetylating) / methylmalonate-semialdehyde dehydrogenase: mmsA.
- (S)-Malate <=> Pyruvate + CO2. (S)-Malate + NADP+ <=> Pyruvate + CO2 + NADPH + H+ (R00216, EC 1.1.1.40). Catalysed by malate dehydrogenase (oxaloacetate-decarboxylating)(NADP+): CXB49_01485.
- D-Ribose 5-phosphate <=> 5-Phospho-alpha-D-ribose 1-diphosphate. ATP + D-Ribose 5-phosphate <=> AMP + 5-Phospho-alpha-D-ribose 1-diphosphate (R01049, EC 2.7.6.1). Catalysed by ribose-phosphate pyrophosphokinase: CXB49_18165, CXB49_20050.
- Isocitrate => Glyoxylate. Isocitrate <=> Succinate + Glyoxylate (R00479, EC 4.1.3.1). Catalysed by isocitrate/methylisocitrate lyase: CXB49_14205.
- Pyruvate => Acetyl-CoA. Pyruvate + CoA + NAD+ <=> Acetyl-CoA + CO2 + NADH + H+ (R00209, EC 1.2.1.104). Catalysed by pyruvate dehydrogenase E1 component: aceE (CXB49_22385); dihydrolipoyl dehydrogenase: CXB49_08830, lpdA; pyruvate dehydrogenase E2 component (dihydrolipoyllysine-residue acetyltransferase): aceF (CXB49_22390).
- (S)-3-Hydroxybutanoyl-CoA <=> Acetoacetyl-CoA. (S)-3-Hydroxybutanoyl-CoA + NADP+ <=> Acetoacetyl-CoA + NADPH + H+ (R01976, EC 1.1.1.157). Catalysed by 3-hydroxybutyryl-CoA dehydrogenase: CXB49_12135.
- 2-Oxoglutarate => Succinyl-CoA. 2-Oxoglutarate + CoA + NAD+ <=> Succinyl-CoA + CO2 + NADH + H+ (R08549, EC 1.2.1.105). Catalysed by 2-oxoglutarate dehydrogenase E1 component: sucA; dihydrolipoyl dehydrogenase: CXB49_08830, lpdA; 2-oxoglutarate dehydrogenase E2 component (dihydrolipoamide succinyltransferase): CXB49_16825.
- alpha-D-Glucose 6-phosphate <=> beta-D-Fructose 6-phosphate (R02740, EC 5.3.1.9). Catalysed by glucose-6-phosphate isomerase: CXB49_10160, CXB49_20310.
- L-Serine => Ammonia + Pyruvate. L-Serine <=> Pyruvate + Ammonia (R00220, EC 4.3.1.17, 4.3.1.19). Catalysed by L-serine dehydratase: CXB49_07165, CXB49_15395; threonine dehydratase: ilvA (CXB49_06000).
- Ammonia => Carbamoyl phosphate. ATP + Ammonia + HCO3- <=> ADP + Carbamoyl phosphate + H2O (R00150, EC 2.7.2.2). Catalysed by carbamate kinase: arcC (CXB49_02385).
- D-Gluconic acid => 6-Phospho-D-gluconate. ATP + D-Gluconic acid <=> ADP + 6-Phospho-D-gluconate (R01737, EC 2.7.1.12). Catalysed by gluconokinase: CXB49_06750.
- Formaldehyde => Formate. S-Formylglutathione + H2O <=> Formate + Glutathione (R00527, EC 3.1.2.12). Catalysed by S-formylglutathione hydrolase: fghA (CXB49_00595).
- Formaldehyde => Formate. S-(Hydroxymethyl)glutathione + NAD+ <=> S-Formylglutathione + NADH + H+ (R06983, EC 1.1.1.284). Catalysed by S-(hydroxymethyl)glutathione dehydrogenase / alcohol dehydrogenase: CXB49_00600.

Name of this pathway: Carbon metabolism - Chromobacterium sp. ATCC 53434
KEGG pathway chro01200
Class: Pathway map

Modules complete in this genome:
- Serine biosynthesis, glycerate-3P => serine (M00020)
- Cysteine biosynthesis, serine => cysteine (M00021)
- Citrate cycle, first carbon oxidation, oxaloacetate => 2-oxoglutarate (M00010)
- Citrate cycle, second carbon oxidation, 2-oxoglutarate => oxaloacetate (M00011)
- Glyoxylate cycle (M00012)
- Glycolysis, core module involving three-carbon compounds (M00002)
- PRPP biosynthesis, ribose-5P => PRPP (M00005)
- Glycolysis (Embden-Meyerhof pathway), glucose => pyruvate (M00001)
- Pentose phosphate pathway, non-oxidative phase, fructose-6P => ribose-5P (M00007)
- Entner-Doudoroff pathway, glucose-6P => glyceraldehyde-3P + pyruvate (M00008)
- Citrate cycle (TCA cycle, Krebs cycle) (M00009)
- Glycine cleavage system (M00621)
- Phosphate acetyltransferase-acetate kinase pathway, acetyl-CoA => acetate (M00579)
- CAM (Crassulacean acid metabolism), dark (M00168)
- Pyruvate oxidation, pyruvate => acetyl-CoA (M00307)
- Methylcitrate cycle (M00982)
